# Biosynthesis of nucleotide sugars - Helicobacter pylori 83
KEGG pathway hpx01250
Organism: Helicobacter pylori 83 (Prokaryotes > Bacteria > Campylobacterota > Helicobacter)
Genes are placed on KEGG's reference pathway by orthology. The organism may not use every step.
Class: Pathway map

## UDP-MurNAc biosynthesis, Fru-6P => UDP-MurNAc (module M00995, complete in this genome)
(1) D-Fructose 6-phosphate => D-Glucosamine 6-phosphate. L-Glutamine + D-Fructose 6-phosphate <=> L-Glutamate + D-Glucosamine 6-phosphate (R00768, EC 2.6.1.16). Catalysed by glutamine---fructose-6-phosphate transaminase (isomerizing): glmS (HMPREF0462_1529).
(2) D-Glucosamine 6-phosphate => alpha-D-Glucosamine 1-phosphate. alpha-D-Glucosamine 1-phosphate <=> D-Glucosamine 6-phosphate (R02060, EC 5.4.2.10). Catalysed by phosphoglucosamine mutase: glmM (HMPREF0462_0126).
(3) alpha-D-Glucosamine 1-phosphate => N-Acetyl-alpha-D-glucosamine 1-phosphate. Acetyl-CoA + alpha-D-Glucosamine 1-phosphate <=> CoA + N-Acetyl-alpha-D-glucosamine 1-phosphate (R05332, EC 2.3.1.157). Catalysed by bifunctional UDP-N-acetylglucosamine pyrophosphorylase / glucosamine-1-phosphate N-acetyltransferase: glmU (HMPREF0462_0743).
(4) N-Acetyl-alpha-D-glucosamine 1-phosphate => UDP-N-acetyl-alpha-D-glucosamine. UTP + N-Acetyl-alpha-D-glucosamine 1-phosphate <=> Diphosphate + UDP-N-acetyl-alpha-D-glucosamine (R00416, EC 2.7.7.23). Catalysed by bifunctional UDP-N-acetylglucosamine pyrophosphorylase / glucosamine-1-phosphate N-acetyltransferase: glmU.
(5) UDP-N-acetyl-alpha-D-glucosamine => UDP-N-acetyl-3-(1-carboxyvinyl)-D-glucosamine. Phosphoenolpyruvate + UDP-N-acetyl-alpha-D-glucosamine <=> UDP-N-acetyl-3-(1-carboxyvinyl)-D-glucosamine + Orthophosphate (R00660, EC 2.5.1.7). Catalysed by UDP-N-acetylglucosamine 1-carboxyvinyltransferase: murA (HMPREF0462_0707).
(6) UDP-N-acetyl-3-(1-carboxyvinyl)-D-glucosamine => UDP-N-acetylmuramate. UDP-N-acetylmuramate + NAD+ <=> UDP-N-acetyl-3-(1-carboxyvinyl)-D-glucosamine + NADH + H+ (R03191, EC 1.3.1.98). Catalysed by UDP-N-acetylmuramate dehydrogenase: murB (HMPREF0462_1397). Alternatively: UDP-N-acetylmuramate + NADP+ <=> UDP-N-acetyl-3-(1-carboxyvinyl)-D-glucosamine + NADPH + H+ (R03192, EC 1.3.1.98). Catalysed by UDP-N-acetylmuramate dehydrogenase: murB.

## CMP-Pse5Ac7Ac biosynthesis, UDP-GlcNAc => CMP-Pse5Ac7Ac (module M01007, complete in this genome)
(1) UDP-N-acetyl-alpha-D-glucosamine => UDP-2-acetamido-2,6-dideoxy-beta-L-arabino-hexos-4-ulose. UDP-N-acetyl-alpha-D-glucosamine <=> UDP-2-acetamido-2,6-dideoxy-beta-L-arabino-hexos-4-ulose + H2O (R09697, EC 4.2.1.115). Catalysed by UDP-N-acetylglucosamine 4,6-dehydratase: pseB (HMPREF0462_0567).
(2) UDP-2-acetamido-2,6-dideoxy-beta-L-arabino-hexos-4-ulose => UDP-4-amino-4,6-dideoxy-N-acetyl-beta-L-altrosamine. UDP-4-amino-4,6-dideoxy-N-acetyl-beta-L-altrosamine + 2-Oxoglutarate <=> UDP-2-acetamido-2,6-dideoxy-beta-L-arabino-hexos-4-ulose + L-Glutamate (R09825, EC 2.6.1.92). Catalysed by UDP-4-amino-4,6-dideoxy-L-N-acetyl-beta-L-altrosamine transaminase: pseC (HMPREF0462_1102).
(3) UDP-4-amino-4,6-dideoxy-N-acetyl-beta-L-altrosamine => UDP-2,4-bis(acetamido)-2,4,6-trideoxy-beta-L-altropyranose. UDP-4-amino-4,6-dideoxy-N-acetyl-beta-L-altrosamine + Acetyl-CoA <=> UDP-2,4-bis(acetamido)-2,4,6-trideoxy-beta-L-altropyranose + CoA (R09842, EC 2.3.1.202). Catalysed by UDP-4-amino-4,6-dideoxy-N-acetyl-beta-L-altrosamine N-acetyltransferase: pseH (HMPREF0462_0385).
(4) UDP-2,4-bis(acetamido)-2,4,6-trideoxy-beta-L-altropyranose => 2,4-Bis(acetamido)-2,4,6-trideoxy-beta-L-altropyranose. UDP-2,4-bis(acetamido)-2,4,6-trideoxy-beta-L-altropyranose + H2O <=> 2,4-Bis(acetamido)-2,4,6-trideoxy-beta-L-altropyranose + UDP (R09834, EC 3.6.1.57). Catalysed by UDP-2,4-diacetamido-2,4,6-trideoxy-beta-L-altropyranose hydrolase: HMPREF0462_0384.
(5) 2,4-Bis(acetamido)-2,4,6-trideoxy-beta-L-altropyranose => Pseudaminic acid. 2,4-Bis(acetamido)-2,4,6-trideoxy-beta-L-altropyranose + Phosphoenolpyruvate + H2O <=> Pseudaminic acid + Orthophosphate (R09841, EC 2.5.1.97). Catalysed by pseudaminic acid synthase: pseI (HMPREF0462_0233).
(6) Pseudaminic acid => CMP-pseudaminic acid. Pseudaminic acid + CTP <=> CMP-pseudaminic acid + Diphosphate (R09843, EC 2.7.7.81). Catalysed by pseudaminic acid cytidylyltransferase: pseF (HMPREF0462_0383).

## ADP-LDmanHep biosynthesis, sedoheptulose-7P => ADP-LDmanHep (module M00064, complete in this genome)
(1) Sedoheptulose 7-phosphate <=> D-glycero-beta-D-manno-Heptose 7-phosphate (R05645, EC 5.3.1.28). Catalysed by D-sedoheptulose 7-phosphate isomerase: gmhA (HMPREF0462_0551).
(2) D-glycero-beta-D-manno-Heptose 7-phosphate => D-glycero-beta-D-manno-Heptose 1,7-bisphosphate. ATP + D-glycero-beta-D-manno-Heptose 7-phosphate <=> ADP + D-glycero-beta-D-manno-Heptose 1,7-bisphosphate (R05646, EC 2.7.1.167). Catalysed by D-beta-D-heptose 7-phosphate kinase / D-beta-D-heptose 1-phosphate adenosyltransferase: rfaE (HMPREF0462_0550).
(3) D-glycero-beta-D-manno-Heptose 1,7-bisphosphate => D-glycero-beta-D-manno-Heptose 1-phosphate. D-glycero-beta-D-manno-Heptose 1,7-bisphosphate + H2O <=> D-glycero-beta-D-manno-Heptose 1-phosphate + Orthophosphate (R05647, EC 3.1.3.82). Catalysed by D-glycero-D-manno-heptose 1,7-bisphosphate phosphatase: gmhB (HMPREF0462_0548).
(4) D-glycero-beta-D-manno-Heptose 1-phosphate => ADP-D-glycero-beta-D-manno-heptose. ATP + D-glycero-beta-D-manno-Heptose 1-phosphate <=> Diphosphate + ADP-D-glycero-beta-D-manno-heptose (R05644, EC 2.7.7.70). Catalysed by D-beta-D-heptose 7-phosphate kinase / D-beta-D-heptose 1-phosphate adenosyltransferase: rfaE.
(5) ADP-D-glycero-beta-D-manno-heptose <=> ADP-L-glycero-beta-D-manno-heptose (R05176, EC 5.1.3.20). Catalysed by ADP-L-glycero-D-manno-heptose 6-epimerase: rfaD (HMPREF0462_0549).

## CMP-KDO biosynthesis, ribulose-5P => CMP-KDO (module M00063, complete in this genome)
(1) D-Ribulose 5-phosphate => D-Arabinose 5-phosphate. D-Arabinose 5-phosphate <=> D-Ribulose 5-phosphate (R01530, EC 5.3.1.13). Catalysed by arabinose-5-phosphate isomerase: HMPREF0462_1406.
(2) D-Arabinose 5-phosphate => 3-Deoxy-D-manno-octulosonate 8-phosphate. 3-Deoxy-D-manno-octulosonate 8-phosphate + Orthophosphate <=> Phosphoenolpyruvate + D-Arabinose 5-phosphate + H2O (R03254, EC 2.5.1.55). Catalysed by 2-dehydro-3-deoxyphosphooctonate aldolase (KDO 8-P synthase): kdsA (HMPREF0462_0003).
(3) 3-Deoxy-D-manno-octulosonate 8-phosphate => 3-Deoxy-D-manno-octulosonate. 3-Deoxy-D-manno-octulosonate 8-phosphate + H2O <=> 3-Deoxy-D-manno-octulosonate + Orthophosphate (R03350, EC 3.1.3.45). Catalysed by 3-deoxy-D-manno-octulosonate 8-phosphate phosphatase (KDO 8-P phosphatase): HMPREF0462_1594.
(4) 3-Deoxy-D-manno-octulosonate => CMP-3-deoxy-D-manno-octulosonate. CTP + 3-Deoxy-D-manno-octulosonate <=> Diphosphate + CMP-3-deoxy-D-manno-octulosonate (R03351, EC 2.7.7.38). Catalysed by 3-deoxy-manno-octulosonate cytidylyltransferase (CMP-KDO synthetase): kdsB (HMPREF0462_0284).

## UDP-Glc biosynthesis, Glc => UDP-Glc (module M00549, complete in this genome)
(1) alpha-D-Glucose => alpha-D-Glucose 6-phosphate. ATP + alpha-D-Glucose <=> ADP + alpha-D-Glucose 6-phosphate (R01786, EC 2.7.1.2). Catalysed by glucokinase: glk (HMPREF0462_1115).
(2) alpha-D-Glucose 6-phosphate => D-Glucose 1-phosphate. D-Glucose 1-phosphate <=> alpha-D-Glucose 6-phosphate (R00959, EC 5.4.2.2). Catalysed by phosphomannomutase / phosphoglucomutase: HMPREF0462_1291.
(3) D-Glucose 1-phosphate => UDP-glucose. UTP + D-Glucose 1-phosphate <=> Diphosphate + UDP-glucose (R00289, EC 2.7.7.9). Catalysed by UTP--glucose-1-phosphate uridylyltransferase: galU (HMPREF0462_0705).

## GDP-L-Fuc biosynthesis, GDP-Man => GDP-L-Fuc (module M01016, complete in this genome)
(1) GDP-mannose => GDP-4-dehydro-6-deoxy-D-mannose. GDP-mannose <=> GDP-4-dehydro-6-deoxy-D-mannose + H2O (R00888, EC 4.2.1.47). Catalysed by GDPmannose 4,6-dehydratase: gmd (HMPREF0462_1360).
(2) GDP-4-dehydro-6-deoxy-D-mannose => GDP-L-fucose. GDP-L-fucose + NADP+ <=> GDP-4-dehydro-6-deoxy-D-mannose + NADPH + H+ (R05692, EC 1.1.1.271). Catalysed by GDP-L-fucose synthase: HMPREF0462_1359.

## GDP-D-Rha4N biosynthesis, Fru-6P => GDP-D-Rha4N (module M01006, partly present)
(1) D-Fructose 6-phosphate <=> D-Mannose 6-phosphate. Reaction R00772. No gene is listed for this step.
(2) D-Mannose 6-phosphate <=> D-Mannose 1-phosphate (R01818, EC 5.4.2.8). Catalysed by phosphomannomutase / phosphoglucomutase: HMPREF0462_1291.
(3) D-Mannose 1-phosphate => GDP-mannose. GTP + D-Mannose 1-phosphate <=> Diphosphate + GDP-mannose (R00885, EC 2.7.7.13). Catalysed by mannose-1-phosphate guanylyltransferase: HMPREF0462_1361.
(4) GDP-mannose => GDP-4-dehydro-6-deoxy-D-mannose. Reaction R00888 (gmd), as in step 1 of module M01016.
(5) GDP-4-dehydro-6-deoxy-D-mannose => GDP-4-amino-4,6-dideoxy-alpha-D-mannose. Reaction R10460. No gene is listed for this step.

## GDP-DDmanHep biosynthesis, sedoheptulose-7P => GDP-DDmanHep (module M01028, partly present)
(1) Sedoheptulose 7-phosphate <=> D-glycero-alpha-D-manno-Heptose 7-phosphate (R09769, EC 5.3.1.28). Catalysed by D-sedoheptulose 7-phosphate isomerase: gmhA.
(2) D-glycero-alpha-D-manno-Heptose 7-phosphate => D-glycero-alpha-D-manno-Heptose 1,7-bisphosphate. Reaction R09770. No gene is listed for this step.
(3) D-glycero-alpha-D-manno-Heptose 1,7-bisphosphate => D-glycero-alpha-D-manno-Heptose 1-phosphate. D-glycero-alpha-D-manno-Heptose 1,7-bisphosphate + H2O <=> D-glycero-alpha-D-manno-Heptose 1-phosphate + Orthophosphate (R09771, EC 3.1.3.83). Catalysed by D-glycero-D-manno-heptose 1,7-bisphosphate phosphatase: gmhB.
(4) D-glycero-alpha-D-manno-Heptose 1-phosphate => GDP-D-glycero-alpha-D-manno-heptose. Reaction R09772. No gene is listed for this step.

## Further reactions
- UDP-N-acetyl-2-amino-2-deoxy-D-glucuronate => UDP-2-acetamido-2-deoxy-alpha-D-ribo-hex-3-uluronate. UDP-N-acetyl-2-amino-2-deoxy-D-glucuronate + NAD+ <=> UDP-2-acetamido-2-deoxy-alpha-D-ribo-hex-3-uluronate + NADH + H+ (R10140, EC 1.1.1.335). Catalysed by UDP-N-acetyl-2-amino-2-deoxyglucuronate dehydrogenase: HMPREF0462_0737.
- UDP-glucose <=> UDP-alpha-D-galactose (R00291, EC 5.1.3.2). Catalysed by UDP-glucose 4-epimerase: galE (HMPREF0462_1107).
- alpha-D-Glucose 6-phosphate <=> D-Fructose 6-phosphate (R13199, EC 5.3.1.9). Catalysed by glucose-6-phosphate isomerase: pgi (HMPREF0462_1179).

## Modules complete in this genome
- CMP-KDO biosynthesis, ribulose-5P => CMP-KDO (M00063)
- ADP-LDmanHep biosynthesis, sedoheptulose-7P => ADP-LDmanHep (M00064)
- UDP-Glc biosynthesis, Glc => UDP-Glc (M00549)
- UDP-GlcNAc biosynthesis, prokaryotes, Fru-6P => UDP-GlcNAc (M00909)
- UDP-MurNAc biosynthesis, Fru-6P => UDP-MurNAc (M00995)
- GDP-L-Fuc biosynthesis, GDP-Man => GDP-L-Fuc (M01016)
- CMP-Pse5Ac7Ac biosynthesis, UDP-GlcNAc => CMP-Pse5Ac7Ac (M01007)
